# 2-Oxocarboxylic acid metabolism - Campylobacter cuniculorum
KEGG pathway ccun01210
Organism: Campylobacter cuniculorum (Prokaryotes > Bacteria > Campylobacterota > Campylobacter)
The steps and any description are KEGG's general ones. This genome's genes are matched to them by orthology.
Class: Pathway map

Valine/isoleucine biosynthesis, pyruvate => valine / 2-oxobutanoate => isoleucine (module M00019, complete in this genome)
(1) Pyruvate => (S)-2-Acetolactate. (S)-2-Acetolactate + CO2 <=> 2 Pyruvate (R00226, EC 2.2.1.6). Catalysed by acetolactate synthase I/II/III large subunit: ilvI (CCUN_1496); acetolactate synthase I/III small subunit: ilvH (CCUN_1495).
(2) (S)-2-Acetolactate <=> 3-Hydroxy-3-methyl-2-oxobutanoic acid (R05071, EC 1.1.1.86). Catalysed by ketol-acid reductoisomerase: ilvC (CCUN_1481).
(3) 3-Hydroxy-3-methyl-2-oxobutanoic acid => (R)-2,3-Dihydroxy-3-methylbutanoate. (R)-2,3-Dihydroxy-3-methylbutanoate + NADP+ <=> 3-Hydroxy-3-methyl-2-oxobutanoic acid + NADPH + H+ (R04440, EC 1.1.1.86). Catalysed by ketol-acid reductoisomerase: ilvC.
Alternative to steps 2-3: (S)-2-Acetolactate => (R)-2,3-Dihydroxy-3-methylbutanoate. (R)-2,3-Dihydroxy-3-methylbutanoate + NADP+ <=> (S)-2-Acetolactate + NADPH + H+ (R04439, EC 1.1.1.86). Catalysed by ketol-acid reductoisomerase: ilvC.
(4) (R)-2,3-Dihydroxy-3-methylbutanoate => 3-Methyl-2-oxobutanoic acid. (R)-2,3-Dihydroxy-3-methylbutanoate <=> 3-Methyl-2-oxobutanoic acid + H2O (R04441, EC 4.2.1.9). Catalysed by dihydroxy-acid dehydratase: ilvD (CCUN_0036).
(5) 3-Methyl-2-oxobutanoic acid <=> L-Valine. L-Valine + 2-Oxoglutarate <=> 3-Methyl-2-oxobutanoic acid + L-Glutamate (R01214, EC 2.6.1.42). Catalysed by branched-chain amino acid aminotransferase: ilvE (CCUN_1705).
(6) New starting compound: 2-Oxobutanoate => (S)-2-Aceto-2-hydroxybutanoate. Pyruvate + 2-Oxobutanoate <=> (S)-2-Aceto-2-hydroxybutanoate + CO2 (R08648, EC 2.2.1.6). Catalysed by acetolactate synthase I/II/III large subunit: ilvI; acetolactate synthase I/III small subunit: ilvH.
(7) (S)-2-Aceto-2-hydroxybutanoate <=> (R)-3-Hydroxy-3-methyl-2-oxopentanoate (R05069, EC 1.1.1.86). Catalysed by ketol-acid reductoisomerase: ilvC.
(8) (R)-3-Hydroxy-3-methyl-2-oxopentanoate => (R)-2,3-Dihydroxy-3-methylpentanoate. (R)-2,3-Dihydroxy-3-methylpentanoate + NADP+ <=> (R)-3-Hydroxy-3-methyl-2-oxopentanoate + NADPH + H+ (R05068, EC 1.1.1.86). Catalysed by ketol-acid reductoisomerase: ilvC.
(9) (R)-2,3-Dihydroxy-3-methylpentanoate => (S)-3-Methyl-2-oxopentanoic acid. (R)-2,3-Dihydroxy-3-methylpentanoate <=> (S)-3-Methyl-2-oxopentanoic acid + H2O (R05070, EC 4.2.1.9). Catalysed by dihydroxy-acid dehydratase: ilvD.
(10) (S)-3-Methyl-2-oxopentanoic acid <=> L-Isoleucine. L-Isoleucine + 2-Oxoglutarate <=> (S)-3-Methyl-2-oxopentanoic acid + L-Glutamate (R02199, EC 2.6.1.42). Catalysed by branched-chain amino acid aminotransferase: ilvE.

Citrate cycle, first carbon oxidation, oxaloacetate => 2-oxoglutarate (module M00010, complete in this genome)
(1) Oxaloacetate + Acetyl-CoA => Citrate. Citrate + CoA <=> Acetyl-CoA + H2O + Oxaloacetate (R00351, EC 2.3.3.1, 2.3.3.5). Catalysed by citrate synthase: gltA (CCUN_0366); 2-methylcitrate synthase: prpC (CCUN_1640).
(2) Citrate => Isocitrate. Citrate <=> cis-Aconitate + H2O (R01325, EC 4.2.1.3). Catalysed by aconitate hydratase 2 / 2-methylisocitrate dehydratase: acnB (CCUN_0828). Then: Isocitrate <=> cis-Aconitate + H2O (R01900, EC 4.2.1.3). Catalysed by aconitate hydratase 2 / 2-methylisocitrate dehydratase: acnB. Alternatively: Citrate <=> Isocitrate (R01324, EC 4.2.1.3). Catalysed by aconitate hydratase 2 / 2-methylisocitrate dehydratase: acnB.
(3) Isocitrate => 2-Oxoglutarate. Isocitrate + NADP+ <=> Oxalosuccinate + NADPH + H+ (R01899, EC 1.1.1.42). Catalysed by isocitrate dehydrogenase: icd (CCUN_1052). Then: Oxalosuccinate <=> 2-Oxoglutarate + CO2 (R00268, EC 1.1.1.42). Catalysed by isocitrate dehydrogenase: icd. Alternatively: Isocitrate + NADP+ <=> 2-Oxoglutarate + CO2 + NADPH + H+ (R00267, EC 1.1.1.42). Catalysed by isocitrate dehydrogenase: icd.

Leucine biosynthesis, 2-oxoisovalerate => 2-oxoisocaproate (module M00432, complete in this genome)
(1) 3-Methyl-2-oxobutanoic acid + Acetyl-CoA => alpha-Isopropylmalate. alpha-Isopropylmalate + CoA <=> Acetyl-CoA + 3-Methyl-2-oxobutanoic acid + H2O (R01213, EC 2.3.3.13). Catalysed by 2-isopropylmalate synthase: CCUN_0375, leuA (CCUN_0626).
(2) alpha-Isopropylmalate => (2R,3S)-3-Isopropylmalate. alpha-Isopropylmalate <=> 2-Isopropylmaleate + H2O (R03968, EC 4.2.1.33). Catalysed by 3-isopropylmalate/(R)-2-methylmalate dehydratase large subunit: leuC (CCUN_0624); 3-isopropylmalate/(R)-2-methylmalate dehydratase small subunit: leuD (CCUN_0623). Then: (2R,3S)-3-Isopropylmalate <=> 2-Isopropylmaleate + H2O (R04001, EC 4.2.1.33). Catalysed by 3-isopropylmalate/(R)-2-methylmalate dehydratase large subunit: leuC; 3-isopropylmalate/(R)-2-methylmalate dehydratase small subunit: leuD.
(3) (2R,3S)-3-Isopropylmalate => 4-Methyl-2-oxopentanoate. (2R,3S)-3-Isopropylmalate + NAD+ <=> (2S)-2-Isopropyl-3-oxosuccinate + NADH + H+ (R04426, EC 1.1.1.85). Catalysed by 3-isopropylmalate dehydrogenase: leuB (CCUN_0625). Then: 4-Methyl-2-oxopentanoate + CO2 <=> (2S)-2-Isopropyl-3-oxosuccinate (R01652). Non-enzymatic.

Ornithine biosynthesis, glutamate => ornithine (module M00028, partly present)
(1) L-Glutamate => N-Acetyl-L-glutamate. Acetyl-CoA + L-Glutamate <=> CoA + N-Acetyl-L-glutamate (R00259, EC 2.3.1.1). Catalysed by N-acetylglutamate synthase: argO (CCUN_1843).
(2) N-Acetyl-L-glutamate => N-Acetyl-L-glutamate 5-phosphate. ATP + N-Acetyl-L-glutamate <=> ADP + N-Acetyl-L-glutamate 5-phosphate (R02649, EC 2.7.2.8). Catalysed by acetylglutamate kinase: argB (CCUN_1841).
(3) N-Acetyl-L-glutamate 5-phosphate => N-Acetyl-L-glutamate 5-semialdehyde. N-Acetyl-L-glutamate 5-semialdehyde + Orthophosphate + NADP+ <=> N-Acetyl-L-glutamate 5-phosphate + NADPH + H+ (R03443, EC 1.2.1.38). Catalysed by N-acetyl-gamma-glutamyl-phosphate reductase: argC (CCUN_1844).
(4) N-Acetyl-L-glutamate 5-semialdehyde => N-Acetylornithine. N-Acetylornithine + 2-Oxoglutarate <=> N-Acetyl-L-glutamate 5-semialdehyde + L-Glutamate (R02283, EC 2.6.1.11). Catalysed by acetylornithine/N-succinyldiaminopimelate aminotransferase: argD (CCUN_1840).
(5) N-Acetylornithine => L-Ornithine. Reaction R00669 or R02282. No gene is listed for this step.

Isoleucine biosynthesis, pyruvate => 2-oxobutanoate (module M00535, partly present)
(1) Pyruvate => (R)-2-Methylmalate. Reaction R07399. No gene is listed for this step.
(2) (R)-2-Methylmalate => 2-Methylmaleate. (R)-2-Methylmalate <=> 2-Methylmaleate + H2O (R03896, EC 4.2.1.35). Catalysed by 3-isopropylmalate/(R)-2-methylmalate dehydratase large subunit: leuC; 3-isopropylmalate/(R)-2-methylmalate dehydratase small subunit: leuD.
(3) 2-Methylmaleate => D-erythro-3-Methylmalate. 2-Methylmaleate + H2O <=> D-erythro-3-Methylmalate (R03898, EC 4.2.1.35). Catalysed by 3-isopropylmalate/(R)-2-methylmalate dehydratase large subunit: leuC; 3-isopropylmalate/(R)-2-methylmalate dehydratase small subunit: leuD.
(4) D-erythro-3-Methylmalate => 2-Oxobutanoate. 2-Oxobutanoate + CO2 + NADH + H+ <=> D-erythro-3-Methylmalate + NAD+ (R00994, EC 1.1.1.85). Catalysed by 3-isopropylmalate dehydrogenase: leuB.

Further reactions
L-Aspartate => 4-Phospho-L-aspartate. ATP + L-Aspartate <=> ADP + 4-Phospho-L-aspartate (R00480, EC 2.7.2.4). Catalysed by aspartate kinase: lysC (CCUN_0878).
4-Phospho-L-aspartate => L-Aspartate 4-semialdehyde. L-Aspartate 4-semialdehyde + Orthophosphate + NADP+ <=> 4-Phospho-L-aspartate + NADPH + H+ (R02291, EC 1.2.1.11). Catalysed by aspartate-semialdehyde dehydrogenase: asd (CCUN_1265).
Links 2-Oxoglutarate + L-Phenylalanine and L-Glutamate + Phenylpyruvate. L-Phenylalanine + 2-Oxoglutarate <=> Phenylpyruvate + L-Glutamate (R00694, EC 2.6.1.1). Catalysed by aspartate aminotransferase: aspB (CCUN_0907).
Links 2-Oxoglutarate + L-Tyrosine and L-Glutamate + 3-(4-Hydroxyphenyl)pyruvate. L-Tyrosine + 2-Oxoglutarate <=> 3-(4-Hydroxyphenyl)pyruvate + L-Glutamate (R00734, EC 2.6.1.1). Catalysed by aspartate aminotransferase: aspB.
2-Oxoglutarate => Succinyl-CoA. 2 Reduced ferredoxin + Succinyl-CoA + CO2 + 2 H+ <=> 2 Oxidized ferredoxin + 2-Oxoglutarate + CoA (R01197, EC 1.2.7.11, 1.2.7.3). Catalysed by 2-oxoglutarate/2-oxoacid ferredoxin oxidoreductase subunit alpha: oorA (CCUN_1047); 2-oxoglutarate/2-oxoacid ferredoxin oxidoreductase subunit beta: oorB (CCUN_1046); 2-oxoglutarate ferredoxin oxidoreductase subunit delta: oorD (CCUN_1048); 2-oxoglutarate ferredoxin oxidoreductase subunit gamma: oorC (CCUN_1045).
Pyruvate => Acetyl-CoA. 2 Reduced ferredoxin + Acetyl-CoA + CO2 + 2 H+ <=> 2 Oxidized ferredoxin + Pyruvate + CoA (R01196, EC 1.2.7.1, 1.2.7.11). Catalysed by 2-oxoglutarate/2-oxoacid ferredoxin oxidoreductase subunit alpha: oorA; 2-oxoglutarate/2-oxoacid ferredoxin oxidoreductase subunit beta: oorB; pyruvate-ferredoxin/flavodoxin oxidoreductase: por (CCUN_0067).
Pyruvate => Acetyl-CoA. Pyruvate + CoA + Oxidized flavodoxin <=> Acetyl-CoA + CO2 + Reduced flavodoxin (R10866, EC 1.2.8.1). Catalysed by pyruvate-ferredoxin/flavodoxin oxidoreductase: por.
2-Oxobutanoate <=> (S)-2-Aminobutanoate. (S)-2-Aminobutanoate + 2-Oxoglutarate <=> 2-Oxobutanoate + L-Glutamate (R10991, EC 2.6.1.42). Catalysed by branched-chain amino acid aminotransferase: ilvE.
Oxaloacetate <=> L-Aspartate. L-Aspartate + 2-Oxoglutarate <=> Oxaloacetate + L-Glutamate (R00355, EC 2.6.1.1). Catalysed by aspartate aminotransferase: aspB.
alpha-Isopropylmalate => (2R,3S)-3-Isopropylmalate. (2R,3S)-3-Isopropylmalate <=> alpha-Isopropylmalate (R10170, EC 4.2.1.33). Catalysed by 3-isopropylmalate/(R)-2-methylmalate dehydratase large subunit: leuC; 3-isopropylmalate/(R)-2-methylmalate dehydratase small subunit: leuD.
(2R,3S)-3-Isopropylmalate => 4-Methyl-2-oxopentanoate. (2R,3S)-3-Isopropylmalate + NAD+ <=> 4-Methyl-2-oxopentanoate + CO2 + NADH + H+ (R10052, EC 1.1.1.85). Catalysed by 3-isopropylmalate dehydrogenase: leuB.
4-Methyl-2-oxopentanoate <=> L-Leucine. L-Leucine + 2-Oxoglutarate <=> 4-Methyl-2-oxopentanoate + L-Glutamate (R01090, EC 2.6.1.42). Catalysed by branched-chain amino acid aminotransferase: ilvE.
2-(2'-Methylthio)ethylmalic acid <=> 3-(2'-Methylthio)ethylmalic acid (R08620, EC 4.2.1.170). Catalysed by 3-isopropylmalate/(R)-2-methylmalate dehydratase large subunit: leuC.
Links 2-Oxo-5-methylthiopentanoic acid and Homomethionine. 2-Oxo-5-methylthiopentanoic acid + L-Amino acid <=> Homomethionine + 2-Oxo acid (R08622, EC 2.6.1.-). Catalysed by branched-chain amino acid aminotransferase: ilvE.
2-(3'-Methylthio)propylmalic acid <=> 3-(3'-Methylthio)propylmalic acid (R08624, EC 4.2.1.170). Catalysed by 3-isopropylmalate/(R)-2-methylmalate dehydratase large subunit: leuC.
Links 2-Oxo-6-methylthiohexanoic acid and Dihomomethionine. 2-Oxo-6-methylthiohexanoic acid + L-Amino acid <=> Dihomomethionine + 2-Oxo acid (R08626, EC 2.6.1.-). Catalysed by branched-chain amino acid aminotransferase: ilvE.
2-(4'-Methylthio)butylmalic acid <=> 3-(4'-Methylthio)butylmalic acid (R08628, EC 4.2.1.170). Catalysed by 3-isopropylmalate/(R)-2-methylmalate dehydratase large subunit: leuC.
2-(5'-Methylthio)pentylmalic acid <=> 3-(5'-Methylthio)pentylmalic acid (R08634, EC 4.2.1.170). Catalysed by 3-isopropylmalate/(R)-2-methylmalate dehydratase large subunit: leuC.
2-(6'-Methylthio)hexylmalic acid <=> 3-(6'-Methylthio)hexylmalic acid (R08641, EC 4.2.1.170). Catalysed by 3-isopropylmalate/(R)-2-methylmalate dehydratase large subunit: leuC.
2-(7'-Methylthio)heptylmalic acid <=> 3-(7'-Methylthio)heptylmalic acid (R08645, EC 4.2.1.170). Catalysed by 3-isopropylmalate/(R)-2-methylmalate dehydratase large subunit: leuC.

Modules complete in this genome
Valine/isoleucine biosynthesis, pyruvate => valine / 2-oxobutanoate => isoleucine (M00019)
Citrate cycle, first carbon oxidation, oxaloacetate => 2-oxoglutarate (M00010)
Leucine biosynthesis, 2-oxoisovalerate => 2-oxoisocaproate (M00432)
Pyruvate oxidation, pyruvate => acetyl-CoA (M00307)
